salinosporamide A biosynthesis in an organism or community that the file does not name
Subsystem of output (mishakula-group/BioEMMA_article), a genome-scale metabolic model of an organism or community that the file does not name. It holds 12 reactions and 4 genes.

1. Adenosine:phosphate alpha-D-ribosyltransferase (rxn01138_c0), EC 2.4.2.1
   Phosphate + Adenosine ⇌ Adenine + Ribose 1-phosphate  (cytosol)
   Genes: GJPNBCKF_02296
   KEGG R01561; MetaNetX MNXR103343

2. Deoxyadenosine:orthophosphate ribosyltransferase (rxn01859_c0), EC 2.4.2.1
   Phosphate + Deoxyadenosine ⇌ Adenine + deoxyribose-1-phosphate  (cytosol)
   Genes: GJPNBCKF_02296
   KEGG R02557; MetaNetX MNXR103344

3. Deoxyguanosine:orthophosphate ribosyltransferase (rxn01446_c0), EC 2.4.2.1
   Phosphate + Deoxyguanosine ⇌ Guanine + deoxyribose-1-phosphate  (cytosol)
   Genes: GJPNBCKF_02294 or GJPNBCKF_02296
   KEGG R01969; MetaNetX MNXR103346

4. guanosine:phosphate alpha-D-ribosyltransferase (rxn01548_c0), EC 2.4.2.1
   Phosphate + Guanosine ⇌ Ribose 1-phosphate + Guanine  (cytosol)
   Genes: GJPNBCKF_02296
   KEGG R02147; MetaNetX MNXR103345

5. inosine:phosphate alpha-D-ribosyltransferase (rxn01358_c0), EC 2.4.2.1
   Phosphate + Inosine ⇌ Ribose 1-phosphate + HYXN  (cytosol)
   Genes: GJPNBCKF_02296
   KEGG R01863; MetaNetX MNXR103347

6. Deoxyinosine:orthophosphate ribosyltransferase (rxn01985_c0), EC 2.4.2.1
   Phosphate + Deoxyinosine ⇌ HYXN + deoxyribose-1-phosphate  (cytosol)
   Genes: GJPNBCKF_02294 or GJPNBCKF_02296
   KEGG R02748; MetaNetX MNXR103348

7. deoxyuridine:orthophosphate 2-deoxy-D-ribosyltransferase (rxn01799_c0), EC 2.4.2.1
   Phosphate + Deoxyuridine ⇌ Uracil + deoxyribose-1-phosphate  (cytosol)
   Genes: GJPNBCKF_02294 or GJPNBCKF_02296
   KEGG R02484; MetaNetX MNXR97818

8. purine-nucleoside:phosphate ribosyltransferase (rxn01684_c0), EC 2.4.2.1
   Phosphate + Nebularine ⇌ Ribose 1-phosphate + Purine  (cytosol)
   Genes: GJPNBCKF_02296
   KEGG R08368; MetaNetX MNXR103350

9. Chorismate pyruvatemutase (rxn01256_c0), EC 5.4.99.5
   Chorismate → Prephenate  (cytosol)
   Genes: GJPNBCKF_00659 or GJPNBCKF_00660
   KEGG R01715; MetaNetX MNXR96708

10. N-Ribosylnicotinamide:orthophosphate ribosyltransferase (rxn01646_c0), EC 2.4.2.1
   Phosphate + N-Ribosylnicotinamide → H+ + Nicotinamide + Ribose 1-phosphate  (cytosol)
   Genes: GJPNBCKF_02296
   KEGG R02294; MetaNetX MNXR103048

11. Nicotinate D-ribonucleoside:orthophosphate ribosyltransferase (rxn01647_c0), EC 2.4.2.1
   Phosphate + Nicotinate D-ribonucleoside → H+ + Ribose 1-phosphate + Niacin  (cytosol)
   Genes: GJPNBCKF_02296
   KEGG R02295; MetaNetX MNXR102011

12. Xanthosine:orthophosphate ribosyltransferase (rxn01649_c0), EC 2.4.2.1
   Phosphate + Xanthosine → Ribose 1-phosphate + XAN  (cytosol)
   Genes: GJPNBCKF_02296
   KEGG R02297; MetaNetX MNXR103349

Genes: GJPNBCKF_02296, GJPNBCKF_00659, GJPNBCKF_00660, GJPNBCKF_02294